AGORA2 Escherichia coli KTE1: Unassigned
Organism: Escherichia coli KTE1
5 reactions and 8 genes.

- ATP + H+ + Propionate -> Propinol adenylate + Diphosphate in the cytosol. Propanoate:CoA ligase (AMP-forming) irreversible, encoded by WP_000078200.1 or WAS_RS09290.
- Propinol adenylate + CoA <-> AMP + H+ + Propanoyl-CoA in the cytosol. Propinol Adenylate:Coa Ligase (AMP-Forming) Ec:6.2.1.17 Ec:6.2.1.1, encoded by WP_000078200.1 or WAS_RS09290.
- ATP + D-glycerate -> 3-Phospho-D-glycerate + ADP + H+ in the cytosol. ATP:(R)-Glycerate 3-Phosphotransferase Ec:2.7.1.31, encoded by (WAS_RS04805 or WP_001309311.1) or (WP_001302086.1 or WAS_RS18770 or WAS_RS22745).
- Isocitrate + NADP+ <-> oxalatosuccinate(3-) + H+ + NADPH in the cytosol. Isocitrate:NADP+ Oxidoreductase (Decarboxylating) Ec:1.1.1.42, encoded by WAS_RS00980.
- oxalatosuccinate(3-) + H+ -> 2-Oxoglutarate + CO2 in the cytosol. Oxalosuccinate:NADP+ Oxidoreductase (Decarboxylating) Ec:1.1.1.42, encoded by WAS_RS00980.

Genes: WAS_RS00980, WP_000078200.1, WAS_RS09290, WAS_RS04805, WP_001309311.1, WP_001302086.1, WAS_RS18770, WAS_RS22745